Cardiolipin Biosynthesis CL(8:0/15:0/i-17:0/i-19:0) (SMP0231909, PW233652)

Organism: Homo sapiens
Category: Metabolite Pathway / Metabolic

Summary
Cardiolipin (CL) is an important component of the inner mitochondrial membrane where it constitutes about 20% of the total lipid composition. It is essential for the optimal function of numerous enzymes that are involved in mitochondrial energy metabolism (Wikipedia). Cardiolipin biosynthesis occurs mainly in the mitochondria, but there also exists an alternative synthesis route for CDP-diacylglycerol that takes place in the endoplasmic reticulum. This second route may supplement this pathway. All membrane-localized enzymes are coloured dark green in the image. First, dihydroxyacetone phosphate (or glycerone phosphate) from glycolysis is used by the cytosolic enzyme glycerol-3-phosphate dehydrogenase [NAD(+)] to synthesize sn-glycerol 3-phosphate. Second, the mitochondrial outer membrane enzyme glycerol-3-phosphate acyltransferase esterifies an acyl-group to the sn-1 position of sn-glycerol 3-phosphate to form 1-acyl-sn-glycerol 3-phosphate (lysophosphatidic acid or LPA). Third, the enzyme 1-acyl-sn-glycerol-3-phosphate acyltransferase converts LPA into phosphatidic acid (PA or 1,2-diacyl-sn-glycerol 3-phosphate) by esterifying an acyl-group to the sn-2 position of the glycerol backbone. PA is then transferred to the inner mitochondrial membrane to continue cardiolipin synthesis. Fourth, magnesium-dependent phosphatidate cytidylyltransferase catalyzes the conversion of PA into CDP-diacylglycerol. Fifth, CDP-diacylglycerol--glycerol-3-phosphate 3-phosphatidyltransferase synthesizes phosphatidylglycerophosphate (PGP). Sixth, phosphatidylglycerophosphatase and protein-tyrosine phosphatase dephosphorylates PGP to form phosphatidylglycerol (PG). Last, cardiolipin synthase catalyzes the synthesis of cardiolipin by transferring a phosphatidyl group from a second CDP-diacylglycerol to PG. It requires a divalent metal cation cofactor.

Proteins
Glycerol-3-phosphate dehydrogenase [NAD(+)], cytoplasmic (GPD1, P21695); 1-Acyl-sn-glycerol-3-phosphate acyltransferase epsilon (AGPAT5, Q9NUQ2); Phosphatidate cytidylyltransferase 2 (CDS2, O95674); CDP-diacylglycerol--glycerol-3-phosphate 3-phosphatidyltransferase, mitochondrial (PGS1, Q32NB8); Phosphatidylglycerophosphatase and protein-tyrosine phosphatase 1 (PTPMT1, Q8WUK0); Cardiolipin synthase (CRLS1, Q9UJA2); Glycerol-3-phosphate acyltransferase

Genes in the diagram
GPAM

Metabolites
CDP-DG(i-17:0/i-19:0); Coenzyme A; Cytidine monophosphate; Cytidine triphosphate; Dihydroxyacetone phosphate; Glycerol 3-phosphate; Hydrogen Ion; LysoPA(8:0/0:0); NAD; NADH; Octanoyl-CoA; PA(8:0/15:0); Pentadecanoyl-CoA; PG(16:0/16:0); Phosphate; Pyrophosphate; Water

Reactions among these elements
1. Dihydroxyacetone phosphate + NADH => Glycerol 3-phosphate + NAD; catalysed by Glycerol-3-phosphate dehydrogenase [NAD(+)], cytoplasmic (GPD1)
2. Octanoyl-CoA + Glycerol 3-phosphate => Coenzyme A + LysoPA(8:0/0:0); catalysed by Glycerol-3-phosphate acyltransferase (GPAM)
3. LysoPA(8:0/0:0) + Pentadecanoyl-CoA => Coenzyme A + PA(8:0/15:0); catalysed by 1-Acyl-sn-glycerol-3-phosphate acyltransferase epsilon

References
PMID 24549054, PMID 7772607, PMID 14702039, PMID 17974005, PMID 15164054, PMID 10997877